blankName (saracardoso/Metabolic_Models): Fatty acid oxidation (part 3 of 3)
Organism: Homo sapiens
455 reactions and 65 genes.

304. RE3175R
   H+ + NADPH + 3-oxo-tetracosa-12,15,18,21-all-cis-tetraenoyl-CoA ⇌ NADP+ + 3(S)-hydroxy-tetracosa-12,15,18,21-all-cis-tetraenoyl-CoA  (endoplasmic reticulum)
   Genes: ELOVL1
   Evidence: PMID 10970790

305. RE3176R
   3(S)-hydroxy-tetracosa-12,15,18,21-all-cis-tetraenoyl-CoA ⇌ H2O + trans,cis,cis,cis,cis-2,12,15,18,21-tetracosapentaenoyl-CoA  (endoplasmic reticulum)
   Genes: ELOVL1
   Evidence: PMID 10970790
   MetaNetX MNXR103827

306. RE3173R
   H+ + NADPH + trans,cis,cis,cis,cis-2,12,15,18,21-tetracosapentaenoyl-CoA ⇌ 12,15,18,21-tetracosatetraenoyl-CoA + NADP+  (endoplasmic reticulum)
   Genes: ELOVL1
   Evidence: PMID 10970790
   MetaNetX MNXR103824

307. RE3120R, EC 1.2.1.48
   (5Z,8Z,11Z,14Z,17Z)-eicosapentaenoyl-CoA + H+ + malonyl-CoA → CO2 + CoA + 3-oxo-docosa-7,10,13,16,19-all-cis-pentaenoyl-CoA  (endoplasmic reticulum)
   Genes: ELOVL5 or ELOVL1 or ELOVL6 or ELOVL2
   Evidence: PMID 10970790

308. RE3121R, EC 6.2.1.24
   H+ + NADPH + 3-oxo-docosa-7,10,13,16,19-all-cis-pentaenoyl-CoA ⇌ NADP+ + 3(S)-hydroxy-docosa-7,10,13,16,19-all-cis-pentaenoyl-CoA  (endoplasmic reticulum)
   Genes: ELOVL1
   Evidence: PMID 10970790

309. RE3122R, EC 1.2.1.48
   3(S)-hydroxy-docosa-7,10,13,16,19-all-cis-pentaenoyl-CoA ⇌ H2O + 2-trans-7,10,13,16,19-all-cis-docosahexaenoyl-CoA  (endoplasmic reticulum)
   Genes: ELOVL1
   Evidence: PMID 10970790

310. RE3119R, EC 1.14.11.18
   H+ + NADPH + 2-trans-7,10,13,16,19-all-cis-docosahexaenoyl-CoA ⇌ (7Z,10Z,13Z,16Z,19Z)-docosapentaenoyl-CoA + NADP+  (endoplasmic reticulum)
   Genes: ELOVL1
   Evidence: PMID 10970790

311. RE3147C
   (4Z,7Z,10Z,13Z,16Z,19Z)-docosahexaenoyl-CoA + 3 H+ + NADPH → (7Z,10Z,13Z,16Z)-docosatetraenoyl-CoA + NADP+  (cytosol)
   Evidence: PMID 10970790 Closed in the default model.

312. RE3148C
   (7Z,10Z,13Z,16Z)-docosatetraenoyl-CoA + malonyl-CoA → 3-oxo-tetracosa-9,12,15,18,21-all-cis-pentaenoyl-CoA + CO2 + CoA + H+  (cytosol)
   Genes: ELOVL5 or ELOVL4 or ELOVL6 or ELOVL2
   Evidence: PMID 10970790 Closed in the default model.

313. RE3147R
   (4Z,7Z,10Z,13Z,16Z,19Z)-docosahexaenoyl-CoA + 3 H+ + NADPH ⇌ (7Z,10Z,13Z,16Z)-docosatetraenoyl-CoA + NADP+  (endoplasmic reticulum)
   Genes: ELOVL1
   Evidence: PMID 10970790

314. RE3161R
   H+ + linoleoyl-CoA + malonyl-CoA → CO2 + CoA + 3-oxoeicosa-cis,cis-11,14-dienoyl-CoA  (endoplasmic reticulum)
   Genes: ELOVL5 or ELOVL1 or ELOVL6 or ELOVL2
   Evidence: PMID 10970790

315. RE3162R
   H+ + NADPH + 3-oxoeicosa-cis,cis-11,14-dienoyl-CoA ⇌ NADP+ + (3S)-hydroxy-eicosa-cis,cis-11,14-dienoyl-CoA  (endoplasmic reticulum)
   Genes: ELOVL1
   Evidence: PMID 10970790

316. RE3163R
   (3S)-hydroxy-eicosa-cis,cis-11,14-dienoyl-CoA ⇌ H2O + trans,cis,cis-2,11,14-eicosatrienoyl-CoA  (endoplasmic reticulum)
   Genes: ELOVL1
   Evidence: PMID 10970790

317. RE3164R
   H+ + NADPH + trans,cis,cis-2,11,14-eicosatrienoyl-CoA ⇌ (11Z,14Z)-eicosadienoyl-CoA + NADP+  (endoplasmic reticulum)
   Genes: ELOVL1
   Evidence: PMID 10970790

318. RE3165R
   dihomo-gamma-linolenoyl-CoA + H+ + malonyl-CoA → CO2 + CoA + 3-oxo-docosa-cis,cis,cis-10,13,16-trienoyl-CoA  (endoplasmic reticulum)
   Genes: ELOVL5 or ELOVL1 or ELOVL6 or ELOVL2
   Evidence: PMID 10970790

319. RE3166R, EC 6.2.1.3
   H+ + NADPH + 3-oxo-docosa-cis,cis,cis-10,13,16-trienoyl-CoA ⇌ NADP+ + 3(S)-hydroxy-10,13,16-all-cis-docosatrienoyl-CoA  (endoplasmic reticulum)
   Genes: ELOVL1
   Evidence: PMID 10970790

320. RE3167R, EC 1.3.1.70
   3(S)-hydroxy-10,13,16-all-cis-docosatrienoyl-CoA ⇌ H2O + trans,cis,cis,cis-2,10,13,16-docosatetraenoyl-CoA  (endoplasmic reticulum)
   Genes: ELOVL1
   Evidence: PMID 10970790

321. RE3168R, EC 2.3.1.16
   H+ + NADPH + trans,cis,cis,cis-2,10,13,16-docosatetraenoyl-CoA ⇌ 10,13,16-docosatrienoyl-CoA + NADP+  (endoplasmic reticulum)
   Genes: ELOVL1
   Evidence: PMID 10970790

322. Transport of 2-Methylcrotonoyl Coenzyme A into Cytosol
   tiglyl-CoA [mitochondria] ⇌ tiglyl-CoA [cytosol]
   Genes: DBI
   Evidence: PMID 20511713, 11859412, 16908521, 8001684
   MetaNetX MNXR94807

323. Transport of (R)-3-Hydroxybutanoyl Coenzyme A into Cytosol
   (R)-3-hydroxybutanoyl-CoA [mitochondria] ⇌ (R)-3-hydroxybutanoyl-CoA [cytosol]
   Genes: DBI
   Evidence: PMID 20511713, 11859412, 16908521, 8001684
   MetaNetX MNXR94892

324. Transport of Decenoyl Carnitine into Extra Cellular Space
   Decenoyl Carnitine [cytosol] → Decenoyl Carnitine [extracellular]
   Evidence: PMID 19720082 Closed in the default model.

325. Transport of Butyryl Carnitine into the Extra Cellular Space, EC 1.1.1.62
   O-butanoylcarnitine [cytosol] → O-butanoylcarnitine [extracellular]
   Evidence: PMID 19720082
   MetaNetX MNXR96415 Closed in the default model.

326. Transport of Octenoyl Carnitine into the Extra Cellular Space
   Octenoyl Carnitine [cytosol] → Octenoyl Carnitine [extracellular]
   Evidence: PMID 12828998 Closed in the default model.

327. Transport of Octanoyl Carnitine into the Extra Cellular Space
   L-octanoylcarnitine [cytosol] → L-octanoylcarnitine [extracellular]
   Evidence: PMID 19720082
   MetaNetX MNXR96429 Closed in the default model.

328. Transport of Decanoate (N-C10:0) into the E.R. by Diffusion
   decanoic acid [cytosol] ⇌ decanoic acid [endoplasmic reticulum]
   Evidence: PMID 20086080, 16829065, 19801636, 10446294
   MetaNetX MNXR97181

329. Fatty Acid Omega Oxidation (Mc10->W-Ohmc10), Endoplasmatic Reticulum
   H+ + NADPH + O2 + decanoic acid → H2O + NADP+ + W-Hydroxydecanoicacid  (endoplasmic reticulum)
   Genes: CYP4F2 and CYP4F3
   MetaNetX MNXR99380

330. Transport of W-Hydroxydecanoic Acid by Diffusion
   W-Hydroxydecanoicacid [endoplasmic reticulum] ⇌ W-Hydroxydecanoicacid [cytosol]
   Evidence: PMID 10331655, 11478366
   MetaNetX MNXR102185

331. Fatty Acid Omega Oxidation (W-Ohmc10->Dc10)
   H2O + 2 NAD+ + W-Hydroxydecanoicacid → 3 H+ + 2 NADH + Sebacicacid  (cytosol)
   Genes: ALDH3A2 and ADH5
   MetaNetX MNXR99381

332. Activation of Sebacic Acidd
   ATP + CoA + Sebacicacid → AMP + PPi + Sebacoyl Coenzyme A  (cytosol)
   Evidence: PMID 16103133
   MetaNetX MNXR104305 Closed in the default model.

333. Transport of Dodecenoyl Carnitine into Extra Cellular Space
   Dodecenoyl Carnitine [cytosol] → Dodecenoyl Carnitine [extracellular]
   Evidence: PMID 20026021 Closed in the default model.

334. Transport of Decadienoyl Carnitine into the Extra Cellular Space
   Decadienoyl Carnitine [cytosol] → Decadienoyl Carnitine [extracellular]
   Evidence: PMID 21215187 Closed in the default model.

335. Absorption Or Uptake of 13-Docosenoic Acid into Cells
   ATP [cytosol] + cis-erucic acid [extracellular] + CoA [cytosol] → AMP [cytosol] + PPi [cytosol] + 13-Docosenoyl Coenzyme A [cytosol]
   Genes: SLC27A5 or SLC27A6 or SLC27A1 or SLC27A2 or SLC27A3 or SLC27A4
   Evidence: PMID 16868315, 17901542, 16357361, 17495600

336. Transport of Docosanoic Acid by Diffusion
   behenic acid [cytosol] ⇌ behenic acid [endoplasmic reticulum]
   Evidence: PMID 10331655, 11478365

337. Fatty Acid Omega Oxidation by Hydroxylases (C22->C22Dc), Endoplasmatic Reticulum
   behenic acid + 2 H+ + 3 NADPH + 3 O2 → 4 H2O + 3 NADP+ + Docosanedioicacid  (endoplasmic reticulum)
   Genes: CYP4F2 and CYP4F3
   Evidence: PMID 15716582, 19783438 Closed in the default model.

338. Transport of Docosanedioic Acid by Diffusion
   Docosanedioicacid [endoplasmic reticulum] → Docosanedioicacid [cytosol]
   Evidence: PMID 10331655, 11478366 Closed in the default model.

339. Excretion of Docosanedioic Acid
   Docosanedioicacid [cytosol] ⇌ Docosanedioicacid [extracellular]
   Evidence: PMID 15716582

340. Fatty Acid Omega Oxidation (C22->W-Ohc22), Endoplasmatic Reticulum
   behenic acid + NADPH + O2 → H2O + NADP+ + W-Hydroxydocosanoicacid  (endoplasmic reticulum)
   Genes: CYP4F2 and CYP4F3
   Evidence: PMID 15716582, 19783438

341. Transport of W-Hydroxydocosanoic Acid by Diffusion
   W-Hydroxydocosanoicacid [endoplasmic reticulum] ⇌ W-Hydroxydocosanoicacid [cytosol]
   Evidence: PMID 10331655, 11478366

342. Fatty Acid Omega Oxidation (W-Ohc22->C22Dc)
   H2O + 2 NAD+ + W-Hydroxydocosanoicacid → 2 H+ + 2 NADH + Docosanedioicacid  (cytosol)
   Genes: ALDH3A2 and ADH5
   Evidence: PMID 15716582

343. Fatty Acid Beta Oxidation (C10:1->C8:0), Peroxisomal
   (2E)-decenoyl-CoA + CoA + H2O + NAD+ → acetyl-CoA + H+ + NADH + octanoyl-CoA  (peroxisome)
   Genes: ACAA1 and EHHADH and HSD17B4
   Evidence: PMID 20558530

344. Fatty Acid Beta Xoidation (C12:1->C10), Peroxisomal
   (2E)-dodecenoyl-CoA + CoA + H2O + NAD+ → acetyl-CoA + decanoyl-CoA + H+ + NADH  (peroxisome)
   Genes: ACAA1 and EHHADH and HSD17B4
   Evidence: PMID 10709653, 11296696, 11330072, 16766224

345. Fatty Acid Alpha Oxidation (2-Hydroxyphytanoyl Coenzyme A) (NADP), Peroxisomal
   2-hydroxyphytanoyl-CoA + H2O + NADP+ → formyl-CoA + 2 H+ + NADPH + pristanic acid  (peroxisome)
   Genes: ALDH3A2 and HACL1
   Evidence: PMID 11356164, 8144536
   MetaNetX MNXR99292

346. Fatty Acid Alpha Oxidation (2-Hydroxyphytanoyl Coenzyme A) (NAD), Peroxisomal
   2-hydroxyphytanoyl-CoA + H2O + NAD+ → formyl-CoA + 2 H+ + NADH + pristanic acid  (peroxisome)
   Genes: ALDH3A2 and HACL1
   Evidence: PMID 11591435
   MetaNetX MNXR99293

347. Fatty Acid Omega Oxidation (C16->W-Ohc16), Endoplasmatic Reticulum
   H+ + NADPH + O2 + palmitate → H2O + NADP+ + 16-hydroxyhexadecanoic acid  (endoplasmic reticulum)
   Genes: CYP4F2 and CYP4F3
   Evidence: PMID 4703570, 9827430, 15060085 Closed in the default model.

348. Transport of W-Hydroxypalmitic Acid by Diffusion
   16-hydroxyhexadecanoic acid [endoplasmic reticulum] → 16-hydroxyhexadecanoic acid [cytosol]
   Evidence: PMID 10331655, 11478366 Closed in the default model.

349. Fatty Acid Omega Oxidation (W-Ohc16->C16Dc)
   16-hydroxyhexadecanoic acid + H2O + 2 NAD+ → 3 H+ + 2 NADH + Hexadecanediocacid  (cytosol)
   Genes: ALDH3A2 and ADH5
   Evidence: PMID 15060085, 4062873

350. Transport of Hexadecanedioc Acid by Diffusion
   Hexadecanediocacid [cytosol] → Hexadecanediocacid [endoplasmic reticulum]
   Evidence: PMID 10331655, 11478366 Closed in the default model.

351. Fatty Acid Activation (C16Dc), Endoplasmatic Reticulum
   ATP + CoA + Hexadecanediocacid → AMP + PPi + Hexadecanedioyl Coenzyme A  (endoplasmic reticulum)
   Genes: ACSL5
   Evidence: PMID 15060085, 4062873 Closed in the default model.

352. Transport of Hexadecanedioyl Coa
   Hexadecanedioyl Coenzyme A [endoplasmic reticulum] ⇌ Hexadecanedioyl Coenzyme A [cytosol]
   Genes: DBI
   Evidence: PMID 20511713, 11859412, 16908521, 8001684

353. Transport of Hexadecanedioyl Coa
   Hexadecanedioyl Coenzyme A [endoplasmic reticulum] → Hexadecanedioyl Coenzyme A [peroxisome]
   Genes: DBI
   Evidence: PMID 20511713, 11859412, 16908521, 8001684

354. Fatty Acid Beta Oxidation (C16Dc->C14Dc), Peroxisomal
   CoA + H2O + NAD+ + O2 + Hexadecanedioyl Coenzyme A → acetyl-CoA + H+ + H2O2 + NADH + Tetradecanedioyl Coenzyme A  (peroxisome)
   Genes: ACAA1 and EHHADH and HSD17B4 and ACOX1
   Evidence: PMID 15060085, 9827430

355. Fatty Acid Beta Oxidation (C14Dc->C12Dc), Peroxisomal
   CoA + H2O + NAD+ + O2 + Tetradecanedioyl Coenzyme A → acetyl-CoA + H+ + H2O2 + NADH + Dodecanedioyl Coenzyme A  (peroxisome)
   Genes: ACAA1 and EHHADH and HSD17B4 and ACOX1
   Evidence: PMID 15060085, 9827430, 12651823

356. Thioesterification of Dodecanedioyl Coenzyme A for Release into Cytosol
   H2O + Dodecanedioyl Coenzyme A → CoA + H+ + Dodecanedioic Acid  (peroxisome)
   Genes: ACOT8
   Evidence: PMID 15007068, 18538142, 16141203

357. Transport of Dodecanedioic Acid by Diffusion
   Dodecanedioic Acid [peroxisome] ⇌ Dodecanedioic Acid [cytosol]
   Evidence: PMID 20086080, 16829065, 19801636, 10446294

358. Activation of Dodecanedioic Acid
   ATP + CoA + Dodecanedioic Acid → AMP + PPi + Dodecanedioyl Coenzyme A  (cytosol)
   Evidence: PMID 16103133 Closed in the default model.

359. Fatty Acid Beta Oxidation (C12Dc->C10Dc), Peroxisomal
   CoA + H2O + NAD+ + O2 + Dodecanedioyl Coenzyme A → acetyl-CoA + H+ + H2O2 + NADH + Sebacoyl Coenzyme A  (peroxisome)
   Genes: ACAA1 and EHHADH and HSD17B4 and ACOX1
   Evidence: PMID 15060085, 9827430, 20543534

360. Fatty Acid Beta Oxidation (C10Dc->C8Dc)
   CoA + H2O + NAD+ + O2 + Sebacoyl Coenzyme A → acetyl-CoA + H+ + H2O2 + NADH + Suberyl Coenzyme A  (peroxisome)
   Genes: ACAA1 and EHHADH and HSD17B4 and ACOX1
   Evidence: PMID 15060085, 9827430

361. Fatty Acid Beta Oxidation (C8Dc->C6Dc), Peroxisomal
   CoA + H2O + NAD+ + O2 + Suberyl Coenzyme A → acetyl-CoA + H+ + H2O2 + NADH + Adipoyl Coenzyme A  (peroxisome)
   Genes: ACAA1 and EHHADH and HSD17B4 and ACOX1
   Evidence: PMID 15060085, 9827430

362. Production of Adipoyl Carnitine
   L-carnitine + Adipoyl Coenzyme A ⇌ CoA + Adipoyl Carnitine  (peroxisome)
   Genes: CROT
   Evidence: PMID 15060085, 18264800, 20560540
   MetaNetX MNXR95475

363. Thioesterification of Adipoyl Coenzyme A for Release into Cytosol
   H2O + Adipoyl Coenzyme A → CoA + H+ + Adipic Acid  (peroxisome)
   Genes: ACOT8
   Evidence: PMID 15007068, 18538142, 16141203
   MetaNetX MNXR95476

364. Transport into Cytosol (Diffusion)
   Adipic Acid [peroxisome] ⇌ Adipic Acid [cytosol]
   Evidence: PMID 20086080, 16829065, 19801636, 10446294
   MetaNetX MNXR95474

365. Activation of Adipic Acid for Formation of Adipoyl Carnitine
   ATP + CoA + Adipic Acid → AMP + PPi + Adipoyl Coenzyme A  (cytosol)
   Evidence: PMID 16103133
   MetaNetX MNXR95473 Closed in the default model.

366. Fatty Acid Beta Oxidation (C6Dc->C4Dc), Peroxisomal
   CoA + H2O + NAD+ + O2 + Adipoyl Coenzyme A → acetyl-CoA + H+ + H2O2 + NADH + succinyl-CoA  (peroxisome)
   Genes: ACAA1 and EHHADH and HSD17B4 and ACOX1
   Evidence: PMID 15060085, 9827430

367. Production of Succinyl Carnitine
   L-carnitine + succinyl-CoA ⇌ CoA + Succinyl Carnitine  (peroxisome)
   Genes: CROT
   Evidence: PMID 15060085, 18264800, 20560540
   MetaNetX MNXR104616

368. Thioesterification of Succinyl Coenzyme A for Release into Cytosol
   H2O + succinyl-CoA → CoA + H+ + succinate  (peroxisome)
   Genes: ACOT8 or ACOT4
   Evidence: PMID 15007068, 18538142, 16141203
   Rhea 11517, 11516; MetaNetX MNXR104617 Closed in the default model.

369. Formation of 3-Hydroxy-Adipoyl Coa, EC 1.3.3.6, 4.2.1.17
   H2O + O2 + Adipoyl Coenzyme A → H2O2 + 3-Hydroxy-Adipoyl Coenzyme A  (peroxisome)
   Genes: (EHHADH and ACOX1) or (ECH1 and ACOX1)
   Evidence: PMID 2739576 Closed in the default model.

370. Formation of 3-Hydroxy-Adipate
   H2O + 3-Hydroxy-Adipoyl Coenzyme A → CoA + H+ + 3-Hydroxy-Adipate  (peroxisome)
   Evidence: PMID 2739576 Closed in the default model.

371. Thioesterification of Suberyl Coenzyme A for Release into Cytosol
   H2O + Suberyl Coenzyme A → CoA + H+ + Suberic Acid  (peroxisome)
   Genes: ACOT8
   Evidence: PMID 15007068, 18538142, 16141203
   MetaNetX MNXR104277

372. Transport of Suberic Acid into Cytosol (Diffusion)
   Suberic Acid [peroxisome] ⇌ Suberic Acid [cytosol]
   Evidence: PMID 20086080, 16829065, 19801636, 10446294
   MetaNetX MNXR104609

373. Activation of Suberic Acid for Formation of Suberyl Carnitine
   ATP + CoA + Suberic Acid → AMP + PPi + Suberyl Coenzyme A  (cytosol)
   Evidence: PMID 16103133
   MetaNetX MNXR104610 Closed in the default model.

374. Production of Suberyl Carnitine
   L-carnitine + Suberyl Coenzyme A ⇌ CoA + Suberyl Carnitine  (peroxisome)
   Genes: CROT
   Evidence: PMID 15060085, 18264800, 20560540
   MetaNetX MNXR96430

375. Formation of 3-Hydoxy-Suberyl Coa, EC 1.3.3.6, 4.2.1.17
   H2O + O2 + Suberyl Coenzyme A → H2O2 + 3-Hydoxy-Suberyl Coenzyme A  (peroxisome)
   Genes: (EHHADH and ACOX1) or (ECH1 and ACOX1) Closed in the default model.

376. Formation of 3-Hydoxy-Suberic Acid
   H2O + 3-Hydoxy-Suberyl Coenzyme A → CoA + H+ + 3-Hydoxy-Suberic Acid  (peroxisome) Closed in the default model.

377. Production of Sebacoyl Carnitine
   L-carnitine + Sebacoyl Coenzyme A ⇌ CoA + Sebacoyl Carnitine  (peroxisome)
   Genes: CROT
   Evidence: PMID 15060085, 18264800, 20560540
   MetaNetX MNXR96375

378. Thioesterification of Sebacoylcoa for Release into Cytosol
   H2O + Sebacoyl Coenzyme A → CoA + H+ + Sebacicacid  (peroxisome)
   Genes: ACOT8
   Evidence: PMID 15007068, 18538142, 16141203
   MetaNetX MNXR104307 Closed in the default model.

379. Transport of Sebacic Acid into Cytosol (Diffusion)
   Sebacicacid [peroxisome] → Sebacicacid [cytosol]
   Evidence: PMID 20086080, 16829065, 19801636, 10446294
   MetaNetX MNXR104306 Closed in the default model.

380. Formation of 3-Hydroxy-Sebacoyl Coa, EC 1.3.3.6, 4.2.1.17
   H2O + O2 + Sebacoyl Coenzyme A → H2O2 + 3-Hydroxy-Sebacoyl Coenzyme A  (peroxisome)
   Genes: (EHHADH and ACOX1) or (ECH1 and ACOX1)
   Evidence: PMID 8295400, 14708889, 1444166 Closed in the default model.

381. Formation of 3-Hydroxy-Sebacic Acid
   H2O + 3-Hydroxy-Sebacoyl Coenzyme A → CoA + H+ + 3-Hydroxy-Sebacic Acid  (peroxisome)
   Evidence: PMID 8295400, 14708889, 1444166 Closed in the default model.

382. Production of Dodecanedioyl Carnitine
   L-carnitine + Dodecanedioyl Coenzyme A ⇌ CoA + Dodecanedioyl Carnitine  (peroxisome)
   Genes: CROT
   Evidence: PMID 15060085, 18264800, 20560540

383. Fatty Acid Beta Oxidation (C17->C15), Mitochondrial
   CoA + FAD + H2O + heptadecanoyl-CoA + NAD+ → acetyl-CoA + FADH2 + H+ + NADH + pentadecanoyl-CoA  (mitochondria)
   Genes: ACADVL and HADHA and HADHB
   Evidence: PMID 18391478
   MetaNetX MNXR99311

384. Beta Oxidation of Long Chain Fatty Acid (Odd Chain), EC 1.3.99.3
   6 CoA + 6 FAD + 6 H2O + 6 NAD+ + pentadecanoyl-CoA → 6 acetyl-CoA + 6 FADH2 + 6 H+ + 6 NADH + propanoyl-CoA  (mitochondria)
   Genes: ACADM or ACADS
   Evidence: PMID 2565344
   MetaNetX MNXR99291

385. Fatty Acid Beta Oxidation (C15->C13), Mitochondrial
   CoA + FAD + H2O + NAD+ + pentadecanoyl-CoA → acetyl-CoA + FADH2 + H+ + NADH + Tridecanoyl Coenzyme A  (mitochondria)
   Genes: ACADVL and HADHA and HADHB
   Evidence: PMID 18391478

386. Fatty Acid Beta Oxidation (C13->C11), Mitochondrial
   CoA + FAD + H2O + NAD+ + Tridecanoyl Coenzyme A → acetyl-CoA + FADH2 + H+ + NADH + Undecanoyl Coenzyme A  (mitochondria)
   Genes: ACADVL and HADHA and HADHB
   Evidence: PMID 18391478

387. Fatty Acid Beta Oxidation (C11->C9), Mitochondrial
   CoA + FAD + H2O + NAD+ + Undecanoyl Coenzyme A → acetyl-CoA + FADH2 + H+ + NADH + Nonanoyl Coenzyme A  (mitochondria)
   Genes: ACADM and ECHS1 and HADH and ACAA2
   Evidence: PMID 18391478

388. Fatty Acid Beta Oxidation (C9->C7), Mitochondrial
   CoA + FAD + H2O + NAD+ + Nonanoyl Coenzyme A → acetyl-CoA + FADH2 + H+ + NADH + Heptanoyl Coenzyme A  (mitochondria)
   Genes: ACADM and ECHS1 and HADH and ACAA2
   Evidence: PMID 18391478

389. Fatty Acid Beta Oxidation (C7->C5), Mitochondrial
   CoA + FAD + H2O + NAD+ + Heptanoyl Coenzyme A → acetyl-CoA + FADH2 + H+ + NADH + Pentanoyl Coenzyme A  (mitochondria)
   Genes: ACADM and ECHS1 and HADH and ACAA2
   Evidence: PMID 18391478

390. Fatty Acid Beta Oxidation (C5->C3), Mitochondrial
   CoA + FAD + H2O + NAD+ + Pentanoyl Coenzyme A → acetyl-CoA + FADH2 + H+ + NADH + propanoyl-CoA  (mitochondria)
   Genes: ACADS and ECHS1 and HADH and ACAA2
   Evidence: PMID 10200137

391. Fatty Acid Beta Oxidation (C18:2->C16:2), Mitochondrial
   CoA + FAD + H2O + linoleoyl-CoA + NAD+ → acetyl-CoA + FADH2 + H+ + NADH + 7,10-Hexadecadienoyl Coenzyme A  (mitochondria)
   Genes: ACADVL and HADHA and HADHB

392. Fatty Acid Beta Oxidation (C16:2->C14:2), Mitochondrial
   CoA + FAD + H2O + NAD+ + 7,10-Hexadecadienoyl Coenzyme A → acetyl-CoA + FADH2 + H+ + NADH + 5,8-Tetradecadienoyl Coenzyme A  (mitochondria)
   Genes: ACADVL and HADHA and HADHB
   Evidence: PMID 20195903, 20490924, 17143551

393. Fatty Acid Beta Oxidation (C18:2->C18:2Oh), Mitochondrial
   FAD + H2O + linoleoyl-CoA → FADH2 + 3-Hydroxyoctadecadienoyl Coenzyme A  (mitochondria)
   Genes: ACADVL and HADHA
   Evidence: PMID 9510849

394. Transport of 3-Hydroxyoctadecadienoyl Coenzyme A from Mitochondria into Cytosol
   3-Hydroxyoctadecadienoyl Coenzyme A [mitochondria] ⇌ 3-Hydroxyoctadecadienoyl Coenzyme A [cytosol]
   Genes: DBI
   Evidence: PMID 20511713, 11859412, 16908521, 8001684

395. Fatty Acid Beta Oxidation (C22:5->C22:6), Mitochondrial
   (4Z,7Z,10Z,13Z,16Z)-docosapentaenoyl-CoA + FAD → FADH2 + 2,4,7,10,13,16-Docosahexenoyl Coenzyme A  (mitochondria)
   Genes: ACADVL
   Evidence: PMID 17374501

396. Fatty Acid Beta Oxidation (C22:6->C22:5), Mitochondrial
   H+ + NADPH + 2,4,7,10,13,16-Docosahexenoyl Coenzyme A → NADP+ + 3,7,10,13,16-Docosapentenoyl Coenzyme A  (mitochondria)
   Genes: DECR1
   Evidence: PMID 7818482

397. Isomerization (C22:5), Mitochondrial
   3,7,10,13,16-Docosapentenoyl Coenzyme A → 2,7,10,13,16-Docosapentenoyl Coenzyme A  (mitochondria)
   Genes: ECI1
   Evidence: PMID 15351645

398. Fatty Acid Beta Oxidation (C22:5->C20:4), Mitochondrial
   CoA + H2O + NAD+ + 2,7,10,13,16-Docosapentenoyl Coenzyme A → acetyl-CoA + H+ + NADH + 5,8,11,14-Eicosatetraenoyl Coenzyme A  (mitochondria)
   Genes: HADHA and HADHB
   Evidence: PMID 20195903, 20490924, 17143551

399. Fatty Acid Beta Oxidation (C20:4->C18:4), Mitochondrial
   CoA + FAD + H2O + NAD+ + 5,8,11,14-Eicosatetraenoyl Coenzyme A → acetyl-CoA + FADH2 + H+ + NADH + 3,6,9,12-Octadecatetraenoyl Coenzyme A  (mitochondria)
   Genes: ACADVL and HADHA and HADHB
   Evidence: PMID 20195903, 20490924, 17143551

400. Isomerization of (C18:4), Mitochondrial
   3,6,9,12-Octadecatetraenoyl Coenzyme A → 2,6,9,12-Octadecatetraenoyl Coenzyme A  (mitochondria)
   Genes: ECI1
   Evidence: PMID 15351645

401. Fatty Acid Beta Oxidation (C18:4->C16:3), Mitochondrial
   CoA + H2O + NAD+ + 2,6,9,12-Octadecatetraenoyl Coenzyme A → acetyl-CoA + H+ + NADH + 4,7,10-Hexadecatrienoyl Coenzyme A  (mitochondria)
   Genes: HADHA and HADHB
   Evidence: PMID 20195903, 20490924, 17143551

402. Fatty Acid Beta Oxidation (C22:6->C22:7), Mitochondrial
   (4Z,7Z,10Z,13Z,16Z,19Z)-docosahexaenoyl-CoA + FAD → FADH2 + 2,4,7,10,13,16,19-Docosaheptenoyl Coenzyme A  (mitochondria)
   Genes: ACADVL
   Evidence: PMID 17374501

403. Fatty Acid Beta Oxidation (C22:7->C22:6), Mitochondrial
   H+ + NADPH + 2,4,7,10,13,16,19-Docosaheptenoyl Coenzyme A → NADP+ + 3,7,10,13,16,19-Docosahexenoyl Coenzyme A  (mitochondria)
   Genes: DECR1
   Evidence: PMID 7818482

404. Isomerization (C22:6), Mitochondrial
   3,7,10,13,16,19-Docosahexenoyl Coenzyme A → 2,7,10,13,16,19-Docosahexenoyl Coenzyme A  (mitochondria)
   Genes: ECI1
   Evidence: PMID 15351645

405. Fatty Acid Beta Oxidation (C22:6->C20:5), Mitochondrial
   CoA + H2O + NAD+ + 2,7,10,13,16,19-Docosahexenoyl Coenzyme A → acetyl-CoA + H+ + NADH + 5,8,11,14,17-Eicosapentenoyl Coenzyme A  (mitochondria)
   Genes: ACADVL and HADHA and HADHB
   Evidence: PMID 20195903, 20490924, 17143551

406. Fatty Acid Beta Oxidation (C20:5->C18:5), Mitochondrial
   CoA + FAD + H2O + NAD+ + 5,8,11,14,17-Eicosapentenoyl Coenzyme A → acetyl-CoA + FADH2 + H+ + NADH + 3,6,9,12,15-Octadecapentenoyl Coenzyme A  (mitochondria)
   Genes: ACADVL and HADHA and HADHB
   Evidence: PMID 20195903, 20490924, 17143551

407. Isomerization (C18:5), Mitochondrial
   3,6,9,12,15-Octadecapentenoyl Coenzyme A → 2,6,9,12,15-Octadecapentenoyl Coenzyme A  (mitochondria)
   Genes: ECI1
   Evidence: PMID 15351645

408. Fatty Acid Beta Oxidation (C18:5->C16:4), Mitochondrial
   CoA + H2O + NAD+ + 2,6,9,12,15-Octadecapentenoyl Coenzyme A → acetyl-CoA + H+ + NADH + 4,7,10,13-Hexadecatetraenoyl Coenzyme A  (mitochondria)
   Genes: ACADVL and HADHA and HADHB
   Evidence: PMID 20195903, 20490924, 17143551

409. Hydrolysis of 5, 8, 11, 14, 17-Eicosapentenoylcoa to 5, 8, 11, 14, 17-Eicosapentenoic Acid, EC 3.1.2.2
   H2O + 5,8,11,14,17-Eicosapentenoyl Coenzyme A → CoA + H+ + 5,8,11,14,17-Eicosapentenoic Acid  (mitochondria)
   Genes: ACOT7 or ACOT8 or ACOT13 or ACOT2
   Evidence: PMID 11755680 Closed in the default model.

410. Fatty Acid Beta Oxidation (C24:1->C22:1), Peroxisomal
   (15Z)-tetracosenoyl-CoA + CoA + H2O + NAD+ + O2 → acetyl-CoA + H+ + H2O2 + NADH + 13-Docosenoyl Coenzyme A  (peroxisome)
   Genes: ACAA1 and EHHADH and HSD17B4 and ACOX1
   Evidence: PMID 20626744

411. Fatty Acid Beta Oxidation (C22:1->C20:1), Peroxisomal
   CoA + H2O + NAD+ + O2 + 13-Docosenoyl Coenzyme A → acetyl-CoA + H+ + H2O2 + NADH + 11-Eicosenoyl Coenzyme A  (peroxisome)
   Genes: ACAA1 and EHHADH and HSD17B4 and ACOX1
   Evidence: PMID 20626744

412. Fatty Acid Beta Xoidation (C20:1->C18:1), Peroxisomal
   CoA + H2O + NAD+ + O2 + 11-Eicosenoyl Coenzyme A → acetyl-CoA + H+ + H2O2 + NADH + 9-Octadecenoyl Coenzyme A  (peroxisome)
   Genes: ACAA1 and EHHADH and HSD17B4 and ACOX1
   Evidence: PMID 20626744, 3821403

413. Fatty Acid Beta Xoidation (C18:1->C16:1), Peroxisomal
   CoA + H2O + NAD+ + O2 + 9-Octadecenoyl Coenzyme A → acetyl-CoA + H+ + H2O2 + NADH + 7-Hexadecenoyl Coenzyme A  (peroxisome)
   Genes: ACAA1 and EHHADH and HSD17B4 and ACOX1
   Evidence: PMID 10709653, 11296696, 11330072, 16766224, 3821403

414. Fatty Acid Beta Xoidation (C16:1->C14:1), Peroxisomal
   CoA + H2O + NAD+ + O2 + 7-Hexadecenoyl Coenzyme A → acetyl-CoA + H+ + H2O2 + NADH + 5-Tetradecenoyl Coenzyme A  (peroxisome)
   Genes: ACAA1 and EHHADH and HSD17B4 and ACOX1
   Evidence: PMID 10709653, 11296696, 11330072, 16766224

415. Fatty Acid Beta Xoidation (C14:1->C12:1), Peroxisomal
   CoA + H2O + NAD+ + O2 + 5-Tetradecenoyl Coenzyme A → (3Z)-dodecenoyl-CoA + acetyl-CoA + H+ + H2O2 + NADH  (peroxisome)
   Genes: ACAA1 and EHHADH and HSD17B4 and ACOX1
   Evidence: PMID 10709653, 11296696, 11330072, 16766224

416. Fatty Acid Beta Oxidation (C5->C5Oh), Mitochondrial
   3-methylcrotonyl-CoA + H2O → 3-Hydroxyisovaleryl Coenzyme A  (mitochondria)
   Evidence: PMID 8582058

417. Transport of 3-Hydroxyisovalerylcoa from Mitochondria into the Cytosol
   3-Hydroxyisovaleryl Coenzyme A [mitochondria] ⇌ 3-Hydroxyisovaleryl Coenzyme A [cytosol]
   Genes: DBI
   Evidence: PMID 20511713, 11859412, 16908521, 8001684

418. Fatty Acid Beta Oxidation Trans (C18:2->C16:2), Mitochondrial
   (6Z,9Z)-octadecadienoyl-CoA + CoA + FAD + H2O + NAD+ → acetyl-CoA + FADH2 + H+ + NADH + Trans7,10-Hexadecadienoyl Coenzyme A  (mitochondria)
   Genes: ACADVL and HADHA and HADHB
   Evidence: PMID 20195903, 20490924, 17143551

419. Fatty Acid Beta Oxidation (C16:2->C16:2Oh), Mitochondrial
   FAD + H2O + Trans7,10-Hexadecadienoyl Coenzyme A → FADH2 + 3-Hydroxy Trans7,10-Hexadecadienoyl Coenzyme A  (mitochondria)
   Genes: ACADVL and HADHA
   Evidence: PMID 21281499

420. Transport of 3-Hydroxy Trans7, 10-Hexadecadienoylcoa from Mitochondria into Cytosol
   3-Hydroxy Trans7,10-Hexadecadienoyl Coenzyme A [mitochondria] ⇌ 3-Hydroxy Trans7,10-Hexadecadienoyl Coenzyme A [cytosol]
   Genes: DBI
   Evidence: PMID 20511713, 11859412, 16908521, 8001684

421. Fatty Acid Beta Oxidation Trans (C16:2->C14:2), Mitochondrial
   CoA + FAD + H2O + NAD+ + Trans7,10-Hexadecadienoyl Coenzyme A → acetyl-CoA + FADH2 + H+ + NADH + Trans5,8Tetradecadienoyl Coenzyme A  (mitochondria)
   Genes: ACADVL and HADHA and HADHB
   Evidence: PMID 20195903, 20490924, 17143551

422. Fatty Acid Beta Oxidation (C14:2->C14:2Oh), Mitochondrial
   FAD + H2O + Trans5,8Tetradecadienoyl Coenzyme A → FADH2 + 3-Hydroxy Trans5,8Tetradecadienoyl Coenzyme A  (mitochondria)
   Genes: ACADVL and HADHA
   Evidence: PMID 21281499

423. Transport of 3-Hydroxytetradeca Dienoyl Coenzyme A from Mitochondria into Cytosol
   3-Hydroxy Trans5,8Tetradecadienoyl Coenzyme A [mitochondria] ⇌ 3-Hydroxy Trans5,8Tetradecadienoyl Coenzyme A [cytosol]
   Genes: DBI
   Evidence: PMID 20511713, 11859412, 16908521, 8001684

424. Fatty Acid Beta Oxidation Trans (C14:2->C12:2), Mitochondrial
   CoA + FAD + H2O + NAD+ + Trans5,8Tetradecadienoyl Coenzyme A → acetyl-CoA + FADH2 + H+ + NADH + Trans3,6Dodecadienoyl Coenzyme A  (mitochondria)
   Genes: ACADVL and HADHA and HADHB
   Evidence: PMID 20195903, 20490924, 17143551

425. Isomerization Trans (C12:2), Mitochondrial
   Trans3,6Dodecadienoyl Coenzyme A → Trans2,6Dodecadienoyl Coenzyme A  (mitochondria)
   Genes: ECI1
   Evidence: PMID 15351645

426. Fatty Acid Beta Oxidation Trans (C12:2->C10:1), Mitochondrial
   CoA + H2O + NAD+ + Trans2,6Dodecadienoyl Coenzyme A → acetyl-CoA + H+ + NADH + Trans4Decenoyl Coenzyme A  (mitochondria)
   Genes: ECHS1 and HADH and ACAA2
   Evidence: PMID 20195903, 20490924, 17143551

427. Fatty Acid Beta Oxidation Trans (C10:1->C10:2), Mitochondrial
   FAD + Trans4Decenoyl Coenzyme A → FADH2 + Cis2Trans4Decadienoyl Coenzyme A  (mitochondria)
   Genes: ACADM
   Evidence: PMID 15337167

428. Fatty Acid Beta Oxidation Trans (C10:2->C10:1), Mitochondrial
   H+ + NADPH + Cis2Trans4Decadienoyl Coenzyme A → NADP+ + trans-3-decenoyl-CoA  (mitochondria)
   Genes: DECR1
   Evidence: PMID 7818482

429. Hydrolysis of Trans7, 10-Hexadecadienoylcoa to 7Z, 10Z-Hexadecadienoic Acid, EC 3.1.2.2
   H2O + Trans7,10-Hexadecadienoyl Coenzyme A → CoA + H+ + 7Z,10Z-Hexadecadienoic Acid  (mitochondria)
   Genes: ACOT7 or ACOT8 or ACOT13 or ACOT2
   Evidence: PMID 11755680 Closed in the default model.

430. Transport of Glutaryl Coenzyme A from Mitochondria into Cytosol
   glutaryl-CoA [mitochondria] ⇌ glutaryl-CoA [cytosol]
   Genes: DBI
   Evidence: PMID 20511713, 11859412, 16908521, 8001684

431. Transport of Isovaleryl Coenzyme A from Mitochondria into Cytosol
   isovaleryl-CoA [mitochondria] → isovaleryl-CoA [cytosol]
   Genes: DBI
   Evidence: PMID 20511713, 11859412, 16908521, 8001684
   MetaNetX MNXR100894

432. Uptake of Vaccenic Acid
   ATP [cytosol] + cis-vaccenic acid [extracellular] + CoA [cytosol] → AMP [cytosol] + PPi [cytosol] + 11-Octadecenoyl Coenzyme A [cytosol]
   Genes: SLC27A5 or SLC27A6 or SLC27A1 or SLC27A2 or SLC27A3 or SLC27A4
   Evidence: PMID 16868315, 17901542, 16357361, 17495600
   MetaNetX MNXR102151 Closed in the default model.

433. Transport of 3-Hydroxy-Octadecenoyl Carnitine into Extra Cellular Space
   3-Hydroxy-Octadecenoyl Carnitine [cytosol] → 3-Hydroxy-Octadecenoyl Carnitine [extracellular]
   Evidence: PMID 19720082 Closed in the default model.

434. Activation of Succinate
   ATP + CoA + succinate → AMP + PPi + succinyl-CoA  (cytosol)
   Evidence: PMID 16103133 Closed in the default model.

435. Transport of Myristoyl Carnitine into Extra Cellular Space
   tetradecenoylcarnitine(5) [cytosol] → tetradecenoylcarnitine(5) [extracellular]
   Evidence: PMID 19720082
   MetaNetX MNXR104751 Closed in the default model.

436. Transport of Tetradecenoyl Carnitine into Extra Cellular Space
   Tetradecenoyl Carnitine [cytosol] → Tetradecenoyl Carnitine [extracellular]
   Evidence: PMID 19720082 Closed in the default model.

437. Acylcoa Hydrolase, Cis, Cis-11, 14-Eicosadienoyl Coenzyme A, EC 3.1.2.2
   (11Z,14Z)-eicosadienoyl-CoA + H2O → CoA + H+ + Cis,Cis-11,14-Eicosadienoic Acid  (cytosol)

438. Acylcoa Hydrolase, Cytosolic, EC 3.1.2.2
   H2O + hexanoyl-CoA → CoA + H+ + Hexanoate (N-C6:0)  (cytosol)
   MetaNetX MNXR99139 Closed in the default model.

439. Hydrolysis of Tetradecadienoyl Coenzyme A to Cis-5, 8-Tetradecadienoic Acid, EC 3.1.2.2
   H2O + Tetradecadienoyl Coenzyme A → CoA + H+ + Cia-5,8, Tetradecadienoic Acid  (cytosol) Closed in the default model.

440. Hydrolysis of Fatty Acyl Coenzyme A (14:1)
   H2O + Tetradecenoyl Coenzyme A (N-C14:1) → (9E)-tetradecenoic acid + CoA + H+  (cytosol)
   Genes: ACOT1 Closed in the default model.

441. Formation of Hexanoic Acid
   H2O + hexanoyl-CoA → CoA + H+ + hexanoic acid  (cytosol)
   Evidence: PMID 8371066 Closed in the default model.

442. Formation of 5-Hydroxy-Hexanoate
   H+ + hexanoic acid + NADPH + O2 → H2O + NADP+ + 5-Hydroxyhexanoic Acid  (cytosol)
   Evidence: PMID 8371066 Closed in the default model.

443. Formation of 7-Hydroxy-Octanoate
   H+ + NADPH + O2 + octanoic acid → H2O + NADP+ + 7-Hydroxy-Octanoate  (cytosol)
   Evidence: PMID 8799296, 2094705 Closed in the default model.

444. Formation of Ethylmalonyl Coa
   butyryl-CoA + CO2 → H+ + Ethylmalonyl Coenzyme A  (cytosol)
   Evidence: PMID 500826, 8283379, 22133302, 8725270 Closed in the default model.

445. Formation of Ethylmalonic Acid
   H2O + Ethylmalonyl Coenzyme A → CoA + H+ + Ethylmalonic Acid  (cytosol)
   Evidence: PMID 500826, 8283379, 22133302, 8725270 Closed in the default model.

446. Formation of Methyl-Succinyl Coa, EC 1.1.1.27
   Ethylmalonyl Coenzyme A → Methyl-Succinyl Coenzyme A  (cytosol)
   Evidence: PMID 8799296, 2094705 Closed in the default model.

447. Formation of Methyl-Succinate
   H2O + Methyl-Succinyl Coenzyme A → CoA + H+ + Methyl-Succinate  (cytosol)
   Evidence: PMID 8799296, 2094705 Closed in the default model.

448. Dehydrogenation of Heptadecanoyl Coa, EC 1.3.8.8
   FAD + heptadecanoyl-CoA → FADH2 + Trans-Delta-2-Heptadecanoyl Coenzyme A  (mitochondria)
   Genes: ACADL Closed in the default model.

449. Hydrolysis of Heptadecenoyl Coa, EC 3.1.2.2
   H2O + Trans-Delta-2-Heptadecanoyl Coenzyme A → CoA + H+ + Trans-Delta-2-Heptadecanoic Acid  (mitochondria)
   Genes: ACOT7 or ACOT8 or ACOT13 or ACOT2
   Evidence: PMID 11755680 Closed in the default model.

450. Hydrolysis of Trans, Cis, Cis-2, 11, 14-Eicosatrienoyl Coenzyme A to Trans, Cis, Cis-2, 11, 14-Eicosatrienoic Acid, EC 3.1.2.2
   H2O + trans,cis,cis-2,11,14-eicosatrienoyl-CoA → CoA + H+ + Trans,Cis,Cis-2,11,14-Eicosatrienoic Acid  (cytosol)
   Genes: ACOT7 or ACOT13 or ACOT11 or ACOT1
   Evidence: PMID 11755680 Closed in the default model.

451. Electron Transfer Flavoprotein
   FADH2 + Electron Transfer Flavoprotein Oxidized → FAD + Electron Transfer Flavoprotein Reduced  (mitochondria)
   Genes: ETFB and ETFA
   Evidence: PMID 3170610, 7601336
   MetaNetX MNXR97965

452. Electron Transfer Flavoprotein-Ubiquinone Oxidoreductase, EC 1.5.5.1
   ubiquinone + Electron Transfer Flavoprotein Reduced → ubiquinol + Electron Transfer Flavoprotein Oxidized  (mitochondria)
   Genes: ETFDH
   Evidence: PMID 10444348, 12049629
   MetaNetX MNXR97966

453. Peroxisomal Acyl Coenzyme A Thioesterase
   H2O + phytanoyl-CoA → CoA + H+ + Phytanate  (peroxisome)
   Genes: ACOT2
   Evidence: PMID 10944470
   MetaNetX MNXR103328 Closed in the default model.

454. Fatty Acid Activation (C16Br), Peroxisomal
   ATP + CoA + Phytanate → AMP + phytanoyl-CoA + PPi  (peroxisome)
   Genes: SLC27A2
   Evidence: PMID 11591435
   MetaNetX MNXR99186 Closed in the default model.

Boundary reactions, extracellular, both ways: Cis,Cis-11,14-Eicosadienoic Acid.